Phosphotransferase system (PTS) - Microbacterium sp. Nx66
KEGG pathway minx02060
Organism: Microbacterium sp. Nx66 (Prokaryotes > Bacteria > Actinomycetota > Microbacterium)
Projected from a reference pathway through KEGG orthologs, so not all of it need apply to this organism.
Only part of this genome's gene assignments is listed here.
Class: Environmental Information Processing > Membrane transport

Interactions and regulation (reference wiring, genes placed by orthology)
* Key: -> activation, -| inhibition, => induced expression, =| repressed expression, --- binding, -+- dissociation, ..> indirect effect, -/- lost interaction, ... state change.
* ptsH -> mtlF/mtlA (phosphorylation)
* mtlF/mtlA is linked to D-Mannitol 1-phosphate (relation type not given)
* Mannitol is linked to mtlF/mtlA (relation type not given)

Genes
* ptsH (MICNX66_2290): Phosphocarrier protein HPr [K02784]
* mtlF (MICNX66_2293): mannitol PTS system EIIA component [K02798; EC 2.7.1.197]
* mtlA (MICNX66_2292): mannitol PTS system EIICBA or EIICB component [K02800; EC 2.7.1.197]
